One subsystem of 44742.4 (emmamglass/ProbioticsAndWomensHealth), a genome-scale metabolic model of Desulfovibrio fairfieldensis: 9 reactions and 9 genes.
The model file names no subsystems; reactions are grouped by the subsystem or pathway that their identifiers have in BiGG, VMH, KEGG or MetaCyc, so a group may be only a fragment of its pathway.
The model names genes by KEGG entries, such as dfi:AXF13_13155. These are probably homologs, not this organism's own genes.

1. Isocitrate Dehydrogenase (Nadp+), EC 1.1.1.42
   NADP + Isocitrate → NADPH + CO2 + 2-Oxoglutarate  (cytosol)
   Genes: dfi:AXF13_13155

2. Glutathione Reductase (Nadph), EC 1.6.4.2, 1.8.1.7
   Oxidized glutathione + NADPH + H+ ⇌ NADP + 2 GSH  (cytosol)
   Genes: llm:llmg_2331

3. Glutathione:L-Amino-Acid 5-Glutamyltransferase, EC 2.3.2.2
   L-Amino acid + GSH ⇌ (5-L-Glutamyl)-L-amino acid + Cys-Gly  (cytosol)
   Genes: aci:ACIAD0485

4. L-cysteinylglycine dipeptidase, EC 3.4.11.1, 3.4.11.2, 3.4.11.23
   Cys-Gly + H2O ⇌ Glycine + L-Cysteine  (cytosol)
   Genes: tid:Thein_1728 or pcl:Pcal_0609 or nit:NAL212_2064 or dfi:AXF13_12835

5. Cytosol Aminopeptidase, EC 3.4.11.1, 3.4.11.2, 3.4.11.23
   R-S-Cysteinylglycine + H2O ⇌ R-S-Alanine + Glycine  (cytosol)
   Genes: tid:Thein_1728 or pcl:Pcal_0609 or nit:NAL212_2064 or dfi:AXF13_12835

6. Glutathione Gamma-Glutamylaminopeptidase, EC 2.3.2.2, 3.4.19.13
   H2O + GSH ⇌ L-Glutamate + Cys-Gly  (cytosol)
   Genes: aci:ACIAD0485

7. 5-OXOPROLINASE-(ATP-HYDROLYSING)-RXN, EC 3.5.2.9
   5-Oxoproline + 2 H2O + ATP ⇌ ADP + Phosphate + L-Glutamate + H+  (cytosol)
   Genes: pls:VT03_29825

8. (5-Glutamyl)-peptide:amino-acid 5-glutamyltransferase, EC 2.3.2.2
   R-S-Glutathione + H2O ⇌ R-S-Cysteinylglycine + L-Glutamate  (cytosol)
   Genes: aci:ACIAD0485

9. S-adenosylmethioninamine:cadaverine 3-aminopropyltransferase, EC 2.5.1.16
   Cadaverine + S-Adenosylmethioninamine ⇌ Aminopropylcadaverine + H+ + 5-Methylthioadenosine  (cytosol)
   Genes: parr:EOJ32_18195

Genes: tid:Thein_1728, pcl:Pcal_0609, nit:NAL212_2064, dfi:AXF13_12835, dfi:AXF13_13155, llm:llmg_2331, pls:VT03_29825, aci:ACIAD0485, parr:EOJ32_18195

Subsystem: Glutathione metabolism